Glutathione metabolism in an organism that the file does not name
Subsystem of iCEL1314 (Mouse-GEM), a genome-scale metabolic model of an organism that the file does not name. It holds 12 reactions and 23 genes.

1. RM00115, EC 1.8.1.7
   H+ + NADPH + Oxidized glutathione => NADP+ + 2 Reduced glutathione  (mitochondrion)
   Genes: trxr-2

2. RC00494, EC 3.4.19.13
   H2O + Reduced glutathione <=> L-Glutamate + Cys-Gly  (cytosol)
   Genes: C53D5.5 or H14N18.4 or T03D8.6 or T19H12.6 or Y7A9A.1 or Y97E10AR.2

3. RC00899, EC 3.4.11.1, 3.4.11.2
   H2O + Cys-Gly => Glycine + L-Cysteine  (cytosol)
   Genes: (lap-1 or lap-2) or T07F10.1

4. RC00894, EC 6.3.2.2
   L-Glutamate + ATP + L-Cysteine => H+ + ADP + Phosphate + gamma-L-Glutamyl-L-cysteine  (cytosol)
   Genes: gcs-1 or E01A2.1

5. RC00497, EC 6.3.2.3
   Glycine + ATP + gamma-L-Glutamyl-L-cysteine => H+ + ADP + Phosphate + Reduced glutathione  (cytosol)
   Genes: gss-1

6. RC01262, EC 2.3.2.2
   L-Alanine + Reduced glutathione => Cys-Gly + 5-L-Glutamyl-L-alanine  (cytosol)
   Genes: C53D5.5 or H14N18.4 or T03D8.6 or T19H12.6 or Y7A9A.1 or Y97E10AR.2

7. RC03749, EC 2.3.2.4
   5-L-Glutamyl-L-alanine => L-Alanine + 5-Oxoproline  (cytosol)
   Genes: C44B7.7

8. RC00251, EC 3.5.2.9
   2 H2O + ATP + 5-Oxoproline => H+ + L-Glutamate + ADP + Phosphate  (cytosol)
   Genes: Y38F2AR.12

9. RC00274, EC 1.11.1.9
   Hydrogen peroxide + 2 Reduced glutathione <=> 2 H2O + Oxidized glutathione  (cytosol)
   Genes: gpx-1 or gpx-2 or gpx-3 or gpx-4 or gpx-5 or gpx-7 or gpx-8

10. RC00115, EC 1.8.1.7
   H+ + NADPH + Oxidized glutathione => NADP+ + 2 Reduced glutathione  (cytosol)
   Genes: gsr-1

11. RC01108, EC 1.8.5.1
   2 Reduced glutathione + Dehydroascorbate => Oxidized glutathione + L-Ascorbate  (cytosol)
   Genes: unknown gene

12. RC02743, EC 2.3.2.4
   gamma-L-Glutamyl-L-cysteine => L-Cysteine + 5-Oxoproline  (cytosol)
   Genes: C44B7.7